blankName (saracardoso/Metabolic_Models): Glycosphingolipid biosynthesis-lacto and neolacto series
Organism: Homo sapiens
40 reactions and 25 genes.

reaction | equation | compartment | EC | gene rule | PMID
MAR00859 | LacCer pool + UDP-N-acetylglucosamine → H+ + lc3Cer + UDP | cytosol | 2.4.1.206 | B3GNT5 | -
MAR00860 | lc3Cer + UDP-galactose → H+ + lc4Cer + UDP | cytosol | 2.4.1.86 | B3GALT2 or B3GALT1 or B3GALT5 | - Closed in the default model.
MAR00864 | GDP-L-fucose + lc4Cer → GDP + H+ + IV2Fuc-Lc4Cer | cytosol | 2.4.1.69 | FUT1 or FUT2 | - Closed in the default model.
MAR00867 | IV2Fuc-Lc4Cer + UDP-N-acetyl-D-galactosamine → H+ + type I A glycolipid + UDP | cytosol | 2.4.1.40 | ABO | - Closed in the default model.
MAR00870 | GDP-L-fucose + type I A glycolipid → fucacgalfucgalacglcgalgluside heparan sulfate + GDP + H+ | cytosol | 2.4.1.65 | FUT5 or FUT6 or FUT3 | - Closed in the default model.
MAR00868 | IV2Fuc-Lc4Cer + UDP-galactose → H+ + type I B glycolipid + UDP | cytosol | 2.4.1.37 | ABO | - Closed in the default model.
MAR00865 | lc4Cer + UDP-galactose → G00038 + H+ + UDP | cytosol | 2.4.1.87 | GBGT1 | - Closed in the default model.
MAR00866 | G00038 + GDP-L-fucose → GDP + H+ + type I B glycolipid | cytosol | 2.4.1.69 | FUT1 or FUT2 | - Closed in the default model.
MAR00875 | lc3Cer + UDP-galactose → H+ + paragloboside + UDP | cytosol | 2.4.1.- | B4GALT1 or B4GALT2 or B4GALT4 or B4GALT3 | -
MAR00876 | CMP-N-acetylneuraminate + paragloboside → CMP + H+ + sialyl-3-paragloboside | cytosol | 2.4.99.10 | ST3GAL6 | - Closed in the default model.
MAR00877 | CMP-N-acetylneuraminate + sialyl-3-paragloboside → 3,8-LD1 + CMP + H+ | cytosol | 2.4.99.8 | ST8SIA1 | - Closed in the default model.
MAR00878 | GDP-L-fucose + sialyl-3-paragloboside → GDP + H+ + IV3NeuAc,III3Fuc-nLc4Cer | cytosol | 2.4.1.152, 2.4.1.- | FUT9 or FUT7 or FUT4 | - Closed in the default model.
MAR00883 | GDP-L-fucose + paragloboside → GDP + H+ + IV2Fuc-nLc4Cer | cytosol | 2.4.1.69 | FUT1 or FUT2 | - Closed in the default model.
MAR00884 | IV2Fuc-nLc4Cer + UDP-N-acetyl-D-galactosamine → H+ + type II A antigen + UDP | cytosol | 2.4.1.40 | ABO | - Closed in the default model.
MAR00885 | type II A antigen + UDP-galactose → G00057 + H+ + UDP | cytosol | 2.4.1.- | - | - Closed in the default model.
MAR00886 | G00057 + GDP-L-fucose → GDP + H+ + type III H glycolipid | cytosol | 2.4.1.69 | FUT1 or FUT2 | - Closed in the default model.
MAR00887 | type III H glycolipid + UDP-N-acetyl-D-galactosamine → H+ + type III A glycolipid + UDP | cytosol | 2.4.1.40 | ABO | - Closed in the default model.
MAR00889 | paragloboside + UDP-N-acetylglucosamine → H+ + nLc5Cer + UDP | cytosol | 2.4.1.149, 2.4.1.- | B3GNT2 or B4GAT1 or B3GNT4 or B3GNT3 | -
MAR00890 | nLc5Cer + UDP-galactose → H+ + nLc6Cer + UDP | cytosol | 2.4.1.- | B4GALT1 or B4GALT2 or B4GALT4 or B4GALT3 | -
MAR00891 | nLc6Cer + UDP-N-acetylglucosamine → H+ + nLc7Cer + UDP | cytosol | 2.4.1.149, 2.4.1.- | B3GNT2 or B4GAT1 or B3GNT4 or B3GNT3 | - Closed in the default model.
MAR00892 | nLc7Cer + UDP-galactose → H+ + nLc8Cer + UDP | cytosol | 2.4.1.- | B3GNT3 | - Closed in the default model.
MAR00893 | GDP-L-fucose + nLc8Cer → G00084 + GDP + H+ | cytosol | 2.4.1.152, 2.4.1.65, 2.4.1.- | FUT5 or FUT6 or FUT3 or FUT9 or FUT4 | - Closed in the default model.
MAR00894 | G00084 + GDP-L-fucose → G00085 + GDP + H+ | cytosol | 2.4.1.152, 2.4.1.65, 2.4.1.- | FUT5 or FUT6 or FUT3 or FUT9 or FUT4 | - Closed in the default model.
MAR00895 | G00085 + GDP-L-fucose → G00086 + GDP + H+ | cytosol | 2.4.1.152, 2.4.1.65, 2.4.1.- | FUT5 or FUT6 or FUT3 or FUT9 or FUT4 | - Closed in the default model.
MAR00898 | GDP-L-fucose + nLc6Cer → GDP + H+ + VI2Fuc-nLc6 | cytosol | 2.4.1.69 | FUT1 or FUT2 | -
MAR00899 | GDP-L-fucose + VI2Fuc-nLc6 → G00081 + GDP + H+ | cytosol | 2.4.1.152, 2.4.1.65, 2.4.1.- | FUT5 or FUT6 or FUT3 or FUT9 or FUT4 | -
MAR00900 | G00081 + GDP-L-fucose → G00082 + GDP + H+ | cytosol | 2.4.1.152, 2.4.1.65, 2.4.1.- | FUT5 or FUT6 or FUT3 or FUT9 or FUT4 | -
MAR00901 | UDP-galactose + VI2Fuc-nLc6 → G00083 + H+ + UDP | cytosol | 2.4.1.37 | ABO | - Closed in the default model.
MAR00902 | UDP-N-acetyl-D-galactosamine + VI2Fuc-nLc6 → G00072 + H+ + UDP | cytosol | 2.4.1.40 | ABO | - Closed in the default model.
MAR00903 | G00072 + UDP-galactose → G00073 + H+ + UDP | cytosol | 2.4.1.- | - | - Closed in the default model.
MAR00904 | G00073 + GDP-L-fucose → G00074 + GDP + H+ | cytosol | 2.4.1.69 | FUT1 or FUT2 | - Closed in the default model.
MAR00905 | G00074 + UDP-N-acetyl-D-galactosamine → H+ + type IIIAb + UDP | cytosol | 2.4.1.40 | ABO | - Closed in the default model.
MAR00906 | nLc6Cer + UDP-N-acetylglucosamine → G00077 + H+ + UDP | cytosol | 2.4.1.150 | GCNT2 | - Closed in the default model.
MAR00907 | G00077 + UDP-galactose → H+ + iso-nLc8Cer + UDP | cytosol | 2.4.1.- | - | - Closed in the default model.
MAR00908 | GDP-L-fucose + iso-nLc8Cer → GDP + H+ + monofucosyllactoisooctaosylceramide | cytosol | 2.4.1.69 | FUT1 or FUT2 | - Closed in the default model.
MAR00909 | GDP-L-fucose + monofucosyllactoisooctaosylceramide → G00079 + GDP + H+ | cytosol | 2.4.1.69 | FUT1 or FUT2 | - Closed in the default model.
MAR00910 | CMP-N-acetylneuraminate + nLc6Cer → CMP + H+ + VI3NeuAc-nLc6Cer | cytosol | 2.4.99.10 | ST3GAL6 | - Closed in the default model.
MAR00911 | GDP-L-fucose + nLc6Cer → GDP + H+ + III3Fuc-nLc6Cer | cytosol | 2.4.1.152, 2.4.1.65, 2.4.1.- | FUT5 or FUT6 or FUT3 or FUT9 or FUT4 | - Closed in the default model.
MAR00873 | G00040 + GDP + H+ → GDP-L-fucose + type I B glycolipid | cytosol | 2.4.1.65 | FUT5 or FUT6 or FUT3 | - Closed in the default model.
MAR00912 | sphingosine + UDP-galactose → H+ + psychosine + UDP | cytosol | 2.4.1.23 | - | - Closed in the default model.

Genes: B3GNT5, B3GALT2, B3GALT1, B3GALT5, FUT1, FUT2, GBGT1, ABO, FUT5, FUT6, FUT3, B4GALT1, B4GALT2, B4GALT4, B4GALT3, ST3GAL6, ST8SIA1, FUT9, FUT7, FUT4, B3GNT2, B4GAT1, B3GNT4, B3GNT3, GCNT2